Cardiolipin Biosynthesis CL(18:1(9Z)/18:1(9Z)/18:2(9Z,12Z)/20:4(5Z,8Z,11Z,14Z)) (SMP0094523, PW095544)

Organism: Rattus norvegicus
Category: Metabolic

Description:
Cardiolipin (CL) is an important component of the inner mitochondrial membrane where it constitutes about 20% of the total lipid composition. It is essential for the optimal function of numerous enzymes that are involved in mitochondrial energy metabolism (Wikipedia). Cardiolipin biosynthesis occurs mainly in the mitochondria, but there also exists an alternative synthesis route for CDP-diacylglycerol that takes place in the endoplasmic reticulum. This second route may supplement this pathway. All membrane-localized enzymes are coloured dark green in the image. First, dihydroxyacetone phosphate (or glycerone phosphate) from glycolysis is used by the cytosolic enzyme glycerol-3-phosphate dehydrogenase [NAD(+)] to synthesize sn-glycerol 3-phosphate. Second, the mitochondrial outer membrane enzyme glycerol-3-phosphate acyltransferase esterifies an acyl-group to the sn-1 position of sn-glycerol 3-phosphate to form 1-acyl-sn-glycerol 3-phosphate (lysophosphatidic acid or LPA). Third, the enzyme 1-acyl-sn-glycerol-3-phosphate acyltransferase converts LPA into phosphatidic acid (PA or 1,2-diacyl-sn-glycerol 3-phosphate) by esterifying an acyl-group to the sn-2 position of the glycerol backbone. PA is then transferred to the inner mitochondrial membrane to continue cardiolipin synthesis. Fourth, magnesium-dependent phosphatidate cytidylyltransferase catalyzes the conversion of PA into CDP-diacylglycerol. Fifth, CDP-diacylglycerol--glycerol-3-phosphate 3-phosphatidyltransferase synthesizes phosphatidylglycerophosphate (PGP). Sixth, phosphatidylglycerophosphatase and protein-tyrosine phosphatase dephosphorylates PGP to form phosphatidylglycerol (PG). Last, cardiolipin synthase catalyzes the synthesis of cardiolipin by transferring a phosphatidyl group from a second CDP-diacylglycerol to PG. It requires a divalent metal cation cofactor.

Steps:
1. NADH + Dihydroxyacetone phosphate + Hydrogen Ion => NAD + Glycerol 3-phosphate; enzyme: Glycerol-3-phosphate dehydrogenase [NAD(+)], cytoplasmic (Gpd1l)
2. Oleoyl-CoA + Glycerol 3-phosphate => Coenzyme A + LPA(18:1(9Z)/0:0); enzyme: Glycerol-3-phosphate acyltransferase 2, mitochondrial (Gpat2)
3. LPA(18:1(9Z)/0:0) + Oleoyl-CoA => Coenzyme A + PA(18:1(9Z)/18:1(9Z)); enzyme: 1-acylglycerol-3-phosphate O-acyltransferase 1
4. Transport: PA(18:1(9Z)/18:1(9Z)) [Mitochondrial Outer Membrane] => PA(18:1(9Z)/18:1(9Z)) [Mitochondrial Inner Membrane]
5. Cytidine triphosphate + PA(18:1(9Z)/18:1(9Z)) => CDP-DG(18:1(9Z)/18:1(9Z)) + Pyrophosphate; enzyme: Phosphatidate cytidylyltransferase (Cds2); EC 2.7.7.41
6. CDP-DG(18:1(9Z)/18:1(9Z)) + Glycerol 3-phosphate => Cytidine monophosphate + PGP(18:1(9Z)/18:1(9Z)); enzyme: CDP-diacylglycerol--glycerol-3-phosphate 3-phosphatidyltransferase (Pgs1); EC 2.7.8.5
7. Water + PGP(18:1(9Z)/18:1(9Z)) => PG(18:1(9Z)/18:1(9Z)) + Phosphate; enzyme: Phosphatidylglycerophosphatase and protein-tyrosine phosphatase 1 (Ptpmt1)
8. CDP-DG(18:2(9Z,12Z)/20:4(5Z,8Z,11Z,14Z)) + PG(18:1(9Z)/18:1(9Z)) => Cytidine monophosphate + CL(18:1(9Z)/18:1(9Z)/18:2(9Z,12Z)/20:4(5Z,8Z,11Z,14Z)); enzyme: Cardiolipin synthase (CMP-forming) (Crls1)

Linked pathways:
Glycolysis via Dihydroxyacetone phosphate

Proteins:
Phosphatidate cytidylyltransferase (Cds2, G3V8W2); Phosphatidylglycerophosphatase and protein-tyrosine phosphatase 1 (Ptpmt1, G3V7B6); CDP-diacylglycerol--glycerol-3-phosphate 3-phosphatidyltransferase (Pgs1, D4A5W8); Cardiolipin synthase (CMP-forming) (Crls1, Q5U2V5); Glycerol-3-phosphate dehydrogenase [NAD(+)] (Gpd1l, D3ZAP9); Glycerol-3-phosphate acyltransferase 2, mitochondrial (Gpat2, D3ZI76); 1-acylglycerol-3-phosphate O-acyltransferase 1

Metabolites:
CDP-DG(18:1(9Z)/18:1(9Z)); CDP-DG(18:2(9Z,12Z)/20:4(5Z,8Z,11Z,14Z)); CL(18:1(9Z)/18:1(9Z)/18:2(9Z,12Z)/20:4(5Z,8Z,11Z,14Z)); Coenzyme A; Cytidine monophosphate; Cytidine triphosphate; Dihydroxyacetone phosphate; Glycerol 3-phosphate; Hydrogen Ion; LPA(18:1(9Z)/0:0); NAD; NADH; Oleoyl-CoA; PA(18:1(9Z)/18:1(9Z)); PG(18:1(9Z)/18:1(9Z)); PGP(18:1(9Z)/18:1(9Z)); Phosphate; Pyrophosphate; Water